One subsystem of mko_add_from_modelseed (xinlia/BuildGEM), a genome-scale metabolic model of Methylomonas koyamae: 17 reactions.
The model file names no subsystems; reactions are grouped by the subsystem or pathway that their identifiers have in BiGG, VMH, KEGG or MetaCyc, so a group may be only a fragment of its pathway.

reaction | equation | compartment | EC | gene rule | PMID
3-Deoxy-D-manno-octulosonate-8-phosphate 8-phosphohydrolase | 3-Deoxy-D-manno-octulosonate8-phosphate + H2O -> Phosphate + KDO | cytosol | 3.1.3.45 | - | -
CTP:3-deoxy-D-manno-octulosonate cytidylyltransferase | KDO + CTP -> CMP-KDO + PPi + H+ | cytosol | 2.7.7.38 | - | -
CMP-3-deoxy-D-manno-oct-2-ulosonate:(KDO)-lipid IVA 3-deoxy-D-manno-oct-2-ulosonate transferase | KDO-lipid IV(A) + CMP-KDO -> kdo2-lipid iva + CMP + H+ | cytosol | 2.4.99.13 | - | -
CMP-3-deoxy-D-manno-oct-2-ulosonate:lipid IVA 3-deoxy-D-manno-oct-2-ulosonate transferase | CMP-KDO + Lipid IV(A) -> CMP + H+ + KDO-lipid IV(A) | cytosol | 2.4.99.12 | - | -
ATP:D-glycero-beta-D-manno-heptose 7-phosphate 1-phosphotransferase | D-Glycero-D-manno-heptose7-phosphate + ATP -> ADP + H+ + D-Glycero-D-manno-heptose1-7-bisphosphate | cytosol | 2.7.1.167 | - | -
D-glycero-beta-D-manno-heptose 1,7-bisphosphate 7-phosphohydrolase | D-Glycero-D-manno-heptose1-7-bisphosphate + H2O -> D-Glycero-D-manno-heptose1-phosphate + Phosphate | cytosol | 3.1.3.82 | - | -
ATP:D-glycero-beta-D-manno-heptose 1-phosphate adenylyltransferase | ATP + D-Glycero-D-manno-heptose1-phosphate -> ADP-D-glycero-D-manno-heptose + PPi | cytosol | 2.7.7.70 | - | -
ADP-D-glycero-D-manno-heptose 6-epimerase | ADP-D-glycero-D-manno-heptose -> ADP-L-glycero-D-manno-heptose | cytosol | 5.1.3.20 | - | -
UDP-2,3-bis[(3R)-3-hydroxymyristoyl]-alpha-D-glucosamine 2,3-bis[(3R)-3-hydroxymyristoyl]-beta-D-glucosaminyl 1-phosphate phosphohydrolase | H2O + UDP-2,3-bis(3-hydroxytetradecanoyl)glucosamine -> 2 H+ + UMP + Lipid X | cytosol | 3.6.1.54 | - | -
UDP-2,3-bis(3-hydroxytetradecanoyl)glucosamine:2,3-bis-(3-hydroxytetradecanoyl)-alpha-D-glucosaminyl-1-phosphate 2,3-bis(3-hydroxytetradecanoyl)-glucosaminyltransferase | UDP-2,3-bis(3-hydroxytetradecanoyl)glucosamine + Lipid X -> UDP + Lipid A disaccharide | cytosol | 2.4.1.182 | - | -
ATP:2,3,2',3'-tetrakis(3-hydroxytetradecanoyl)-D-glucosaminyl-beta-D-1,6-glucosaminyl-alpha-phosphate 4-O'-phosphotransferase | Lipid A disaccharide + ATP -> Lipid IV(A) + ADP + H+ | cytosol | 2.7.1.130 | - | -
phosphoenolpyruvate:D-arabinose-5-phosphate C-(1-carboxyvinyl)transferase (phosphate-hydrolysing, 2-carboxy-2-oxoethyl-forming) | Phosphate + 3-Deoxy-D-manno-octulosonate8-phosphate -> D-Arabinose5-phosphate + H2O + Phosphoenolpyruvate | cytosol | 2.5.1.55, 4.1.2.16 | - | -
D-glycero-alpha-D-manno-heptose 1,7-bisphosphate 7-phosphohydrolase | (5R)-5-[(1R)-1-hydroxy-2-(phosphonatooxy)ethyl]-1-O-phosphonato-alpha-D-lyxopyranose + H2O -> 1-O-phosphonato-D-glycero-alpha-D-manno-heptopyranose + Phosphate | cytosol | 3.1.3.83 | - | -
D-glycero-alpha-D-manno-heptose 7-phosphate aldose-ketose-isomerase | Sedoheptulose7-phosphate -> (5R)-5-[(1R)-1-hydroxy-2-(phosphonatooxy)ethyl]-alpha-D-lyxopyranose | cytosol | 5.3.1.28 | - | -
(3R)-3-hydroxymyristoyl-[acyl-carrier protein]:UDP-3-O-[(3R)-3-hydroxymyristoyl]-alpha-D-glucosamine N-acetyltransferase | UDP-2,3-bis(3-hydroxytetradecanoyl)glucosamine + ACP -> UDP-3-O-(beta-hydroxymyristoyl)-D-glucosamine + HMA | cytosol | 2.3.1.191 | - | -
(R)-3-Hydroxytetradecanoly-[acyl-carrier-protein]:UDP-N-acetyl-glucosamine 3-O-(3-hydroxytetradecanoyl)transferase | UDP-N-acetylglucosamine + H+ + HMA -> UDP-3-O-(beta-hydroxymyristoyl)-N-acetylglucosamine + ACP | cytosol | 2.3.1.129 | - | -
UDP-3-O-[(3R)-3-hydroxymyristoyl]-N-acetylglucosamine amidohydrolase | UDP-3-O-(beta-hydroxymyristoyl)-N-acetylglucosamine + H2O -> Acetate + UDP-3-O-(beta-hydroxymyristoyl)-D-glucosamine | cytosol | 3.5.1.108 | - | -

Subsystem: Lipopolysaccharide biosynthesis